# Pinene, camphor and geraniol degradation - Arthrobacter sp. YN
KEGG pathway arn00907
Organism: Arthrobacter sp. YN (Prokaryotes > Bacteria > Actinomycetota > Arthrobacter)
The steps and any description are KEGG's general ones. This genome's genes are matched to them by orthology.
Only part of this genome's gene assignments is listed here.
Class: Metabolism > Metabolism of terpenoids and polyketides

[Reactions]
  3-Hydroxy-3-(4-methylpent-3-en-1-yl)glutaryl-CoA => 7-Methyl-3-oxo-6-octenoyl-CoA. 3-Hydroxy-3-(4-methylpent-3-en-1-yl)glutaryl-CoA <=> 7-Methyl-3-oxo-6-octenoyl-CoA + Acetate (R08090, EC 4.1.3.4). Catalysed by hydroxymethylglutaryl-CoA lyase: CGK93_23055.
  7-Methyl-3-oxo-6-octenoyl-CoA => 5-Methylhex-4-enoyl-CoA. 7-Methyl-3-oxo-6-octenoyl-CoA + CoA <=> 5-Methylhex-4-enoyl-CoA + Acetyl-CoA (R08091, EC 2.3.1.16). Catalysed by acetyl-CoA acyltransferase: CGK93_09235.
  (2E)-5-Methylhexa-2,4-dienoyl-CoA => 3-Hydroxy-5-methylhex-4-enoyl-CoA. (2E)-5-Methylhexa-2,4-dienoyl-CoA + H2O <=> 3-Hydroxy-5-methylhex-4-enoyl-CoA (R08093, EC 4.2.1.17). Catalysed by enoyl-CoA hydratase: CGK93_02540.
  5-Methyl-3-oxo-4-hexenoyl-CoA => 3-Methylcrotonyl-CoA. 5-Methyl-3-oxo-4-hexenoyl-CoA + CoA <=> 3-Methylcrotonyl-CoA + Acetyl-CoA (R08095, EC 2.3.1.16). Catalysed by acetyl-CoA acyltransferase: CGK93_09235.
  cis-2-Methyl-5-isopropylhexa-2,5-dienoyl-CoA => 3-Hydroxy-2,6-dimethyl-5-methylene-heptanoyl-CoA. cis-2-Methyl-5-isopropylhexa-2,5-dienoyl-CoA + H2O <=> 3-Hydroxy-2,6-dimethyl-5-methylene-heptanoyl-CoA (R06411, EC 4.2.1.17). Catalysed by enoyl-CoA hydratase: CGK93_02540.
  trans-2-Methyl-5-isopropylhexa-2,5-dienoyl-CoA => 3-Hydroxy-2,6-dimethyl-5-methylene-heptanoyl-CoA. trans-2-Methyl-5-isopropylhexa-2,5-dienoyl-CoA + H2O <=> 3-Hydroxy-2,6-dimethyl-5-methylene-heptanoyl-CoA (R06412, EC 4.2.1.17). Catalysed by enoyl-CoA hydratase: CGK93_02540.
